Purine and Pyrimidine Biosynthesis in an organism or community that the file does not name
Subsystem of E. coli iJR904 (bioasp/meneco-pp), a genome-scale metabolic model of an organism or community that the file does not name. It holds 13 reactions.
The model file names no subsystems; reactions are grouped by the subsystem or pathway that their identifiers have in BiGG, VMH, KEGG or MetaCyc, so a group may be only a fragment of its pathway.

reaction | equation | compartment | EC | gene rule | PMID
ADSL1r: Adenylsuccinate lyase | N6-(1,2-Dicarboxyethyl)-AMP <=> Fumarate + AMP C10H12N5O7P | cytosol | 4.3.2.2 | - | -
DHORDfum: Fumarate dependent DHORD | (S)-Dihydroorotate + Fumarate => Succinate + Orotate C5H3N2O4 | cytosol | 1.3.98.1 | - | -
ORPT: Orotate phosphoribosyltransferase | Orotidine 5'-phosphate + Diphosphate <=> Orotate C5H3N2O4 + 5-Phospho-alpha-D-ribose 1-diphosphate | cytosol | 2.4.2.10 | - | -
GLUPRT: Glutamine phosphoribosyldiphosphate amidotransferase | gln-L + H2O + 5-Phospho-alpha-D-ribose 1-diphosphate => glu-L + Diphosphate + 5-Phospho-beta-D-ribosylamine | cytosol | 2.4.2.14 | - | -
PRAGSr: Phosphoribosylglycinamide synthase | ATP C10H12N5O13P3 + Glycine + 5-Phospho-beta-D-ribosylamine <=> ADP C10H12N5O10P2 + H+ + N1-(5-Phospho-D-ribosyl)glycinamide + Phosphate | cytosol | 6.3.4.13 | - | -
GARFT: Phosphoribosylglycinamide formyltransferase | 10-Formyltetrahydrofolate + N1-(5-Phospho-D-ribosyl)glycinamide <=> N2-Formyl-N1-(5-phospho-D-ribosyl)glycinamide + H+ + 5,6,7,8-Tetrahydrofolate | cytosol | 2.1.2.2 | - | -
GART: GAR transformylase-T | ATP C10H12N5O13P3 + Formate + N1-(5-Phospho-D-ribosyl)glycinamide => N2-Formyl-N1-(5-phospho-D-ribosyl)glycinamide + ADP C10H12N5O10P2 + H+ + Phosphate | cytosol | 2.1.2, 2.1.2.- | - | -
AIRC3: Phosphoribosylaminoimidazole carboxylase (mutase rxn) | 5-amino-1-(5-phospho-D-ribosyl)imidazole-4-carboxylate <=> 5-phosphoribosyl-5-carboxyaminoimidazole | cytosol | 5.4.99.18 | - | -
CTPS2: CTP synthase (glutamine) | ATP C10H12N5O13P3 + gln-L + H2O + UTP C9H11N2O15P3 => ADP C10H12N5O10P2 + 2 H+ + glu-L + CTP C9H12N3O14P3 + Phosphate | cytosol | 6.3.4.2 | - | -
DHORD5: Dihydroorotic acid (menaquinone-8) | (S)-Dihydroorotate + Menaquinone 8 => Menaquinol 8 + Orotate C5H3N2O4 | cytosol | - | - | -
OMPDC: Orotidine-5'-phosphate decarboxylase | H+ + Orotidine 5'-phosphate => CO2 + UMP C9H11N2O9P | cytosol | 4.1.1.23 | - | -
PRAIS: Phosphoribosylaminoimidazole synthase | ATP C10H12N5O13P3 + 2-(Formamido)-N1-(5-phospho-D-ribosyl)acetamidine => ADP C10H12N5O10P2 + 2 H+ + Phosphate + 5-amino-1-(5-phospho-D-ribosyl)imidazole | cytosol | 6.3.3.1 | - | -
AIRC2: Phosphoribosylaminoimidazole carboxylase | 5-amino-1-(5-phospho-D-ribosyl)imidazole + ATP C10H12N5O13P3 + Bicarbonate => ADP C10H12N5O10P2 + H+ + Phosphate + 5-phosphoribosyl-5-carboxyaminoimidazole | cytosol | 6.3.4.18 | - | -